recon3d_qflux_pre190612 (kemplab/FBA-pipeline): Squalene and cholesterol synthesis
Organism: Homo sapiens
6 reactions and 7 genes.

- H+ + NADPH + Desmosterol => NADP+ + Cholesterol in the endoplasmic reticulum. Desmosterol Reductase, encoded by DHCR24. PMID 12121718. Enterocytes stand next to liver in endogenous cholesterol synthesis. in rats they provide 25% of bodys cholesterol. the crypt epithelial cells synthesize maximum cholesterol when compared to other parts of the GI tract (PMCID: PMC292609). Reactions till farnesyl pyrophosphate operates in cytosol, however, further steps including squalene synthase operates in E.R (Harpers illustrated Biochemistry (2009) 28th edition, Lange medical publications, chapter 26, page 224-227). all the cholesterol synthesis enzymes have also been found in peroxisomes (PMID: 12121718), no evidence for enterocyte sub-ce
- 2 H+ + 2 NADPH + Hydroxymethylglutaryl Coenzyme A => 2 NADP+ + CoA + (R)-Mevalonate in the cytosol. Hydroxymethylglutaryl Coenzyme A Reductase (Ir) in Cytosol, encoded by HMGCR. Enterocytes stand next to liver in endogenous cholesterol synthesis. in rats they provide 25% of bodys cholesterol. the crypt epithelial cells synthesize maximum cholesterol when compared to other parts of the GI tract (PMCID: PMC292609). enzyme is located in E.R. but has catalytic site facing the cytosol (D.S. Sheriff (2004) Medical biochemistry, 1st edition Jaypee brothers Medical publishers pvt ltd page 502).
- ATP + (R)-Mevalonate => H+ + ADP + (R)-5-Phosphonatomevalonate in the cytosol. Mevalonate Kinase (ATP) Cytosol, encoded by MVK. PMID 12121718. Enterocytes stand next to liver in endogenous cholesterol synthesis. in rats they provide 25% of bodys cholesterol. the crypt epithelial cells synthesize maximum cholesterol when compared to other parts of the GI tract (PMCID: PMC292609). Reactions till farnesyl pyrophosphate operates in cytosol, however, further steps including squalene synthase operates in E.R (Harpers illustrated Biochemistry (2009) 28th edition, Lange medical publications, chapter 26, page 224-227). all the cholesterol synthesis enzymes have also been found in peroxisomes (PMID: 12121718), no evidence for enterocyte sub-ce
- ATP + (R)-5-Phosphonatomevalonate => ADP + (R)-5-Diphosphomevalonate in the cytosol. Phosphomevalonate Kinase, Cytosol, encoded by PMVK. PMID 12121718. Enterocytes stand next to liver in endogenous cholesterol synthesis. in rats they provide 25% of bodys cholesterol. the crypt epithelial cells synthesize maximum cholesterol when compared to other parts of the GI tract (PMCID: PMC292609). Reactions till farnesyl pyrophosphate operates in cytosol, however, further steps including squalene synthase operates in E.R (Harpers illustrated Biochemistry (2009) 28th edition, Lange medical publications, chapter 26, page 224-227). all the cholesterol synthesis enzymes have also been found in peroxisomes (PMID: 12121718), no evidence for enterocyte sub-ce
- ATP + (R)-5-Diphosphomevalonate => ADP + Orthophosphate + CO2 + Isopentenyl Diphosphate in the cytosol. Diphosphomevalonate Decarboxylase, Cytosol, encoded by MVD. PMID 12121718. Enterocytes stand next to liver in endogenous cholesterol synthesis. in rats they provide 25% of bodys cholesterol. the crypt epithelial cells synthesize maximum cholesterol when compared to other parts of the GI tract (PMCID: PMC292609). Reactions till farnesyl pyrophosphate operates in cytosol, however, further steps including squalene synthase operates in E.R (Harpers illustrated Biochemistry (2009) 28th edition, Lange medical publications, chapter 26, page 224-227). all the cholesterol synthesis enzymes have also been found in peroxisomes (PMID: 12121718), no evidence for enterocyte sub-ce
- Isopentenyl Diphosphate <=> Dimethylallyl Diphosphate in the cytosol. Isopentenyl-Diphosphate D-Isomerase (EC 5.3.3.2), encoded by (IDI1) or (IDI2). PMID 12121718. Enterocytes stand next to liver in endogenous cholesterol synthesis. in rats they provide 25% of bodys cholesterol. the crypt epithelial cells synthesize maximum cholesterol when compared to other parts of the GI tract (PMCID: PMC292609). Reactions till farnesyl pyrophosphate operates in cytosol, however, further steps including squalene synthase operates in E.R (Harpers illustrated Biochemistry (2009) 28th edition, Lange medical publications, chapter 26, page 224-227). all the cholesterol synthesis enzymes have also been found in peroxisomes (PMID: 12121718), no evidence for enterocyte sub-ce